Path2Models BMID000000141570: Steroid biosynthesis
Organism: Methylobacterium nodulans (strain ORS2060 / LMG 21967)
3 reactions and 3 genes.
The model assigns no subsystems; reactions are grouped by the KEGG pathway of their KEGG reaction, so a group may be only a fragment of its pathway. Arrows are two-way because the pipeline did not curate directions.

reaction | equation | compartment | EC | gene rule | PMID
farnesyl-diphosphate:farnesyl-diphosphate farnesyltransferase | 2 Farnesyl diphosphate ⇌ diphosphate(3-) + presqualene diphosphate | intracellular | 2.5.1.-, 2.5.1.103, 2.5.1.21, 2.5.1.96 | MetaCyc_GCZK_2215_MONOMER or MetaCyc_GCZK_7226_MONOMER or MetaCyc_GCZK_7227_MONOMER | -
presqualene-diphosphate diphosphate-lyase (reducing, squalene-forming) | H(+) + presqualene diphosphate + NADPH ⇌ diphosphate(3-) + squalene + NADP(+) | intracellular | 1.3.1.-, 1.3.1.96, 2.5.1.21 | MetaCyc_GCZK_2215_MONOMER or MetaCyc_GCZK_7226_MONOMER or MetaCyc_GCZK_7227_MONOMER | -
squalene,NADPH:oxygen oxidoreductase (2,3-epoxidizing) | H(+) + squalene + dioxygen + NADPH ⇌ (S)-2,3-epoxysqualene + H2O + NADP(+) | intracellular | 1.14.13.132, 1.14.99.7 | - | -

Genes: MetaCyc_GCZK_2215_MONOMER, MetaCyc_GCZK_7226_MONOMER, MetaCyc_GCZK_7227_MONOMER